Path2Models BMID000000140774: Zeatin biosynthesis
Organism: Enterobacter cloacae subsp. cloacae (strain ATCC 13047 / DSM 30054 / NBRC 13535 / NCDC 279-56)
1 reaction and 1 gene.
The model assigns no subsystems; reactions are grouped by the KEGG pathway of their KEGG reaction, so a group may be only a fragment of its pathway. Arrows are two-way because the pipeline did not curate directions.

- Dimethylallyl diphosphate + polynucleotide ⇌ diphosphate(3-) + tRNA containing 6-isopentenyladenosine in the intracellular. delta2-isopentenyl-diphosphate:tRNA isopentenyltransferase (EC 2.5.1.75, 2.5.1.8), encoded by ECL_00569.